Selenoamino acid metabolism in an organism or community that the file does not name
Subsystem of TannulataAnkara (maureencarey/paradigm), a genome-scale metabolic model of an organism or community that the file does not name. It holds 3 reactions and 2 genes.
The model file names no subsystems; reactions are grouped by the subsystem or pathway that their identifiers have in BiGG, VMH, KEGG or MetaCyc, so a group may be only a fragment of its pathway.

- H+ + Pyridoxine 5'-phosphate + Selenocysteine -> L-Alanine + Pyridoxal 5'-phosphate + Selenide in the cytosol. Selenocysteine reductase, encoded by TA16295-t26_1-p1.
- H2O + Se-Adenosylselenohomocysteine -> Adenosine + H+ + Selenohomocysteine in the cytosol. Se-Adenosylselenohomocysteine hydrolase (EC 3.3.1.1), encoded by TA05430-t26_1-p1.
- 6 Reduced ferredoxin + Selenite -> 6 Oxidized ferredoxin + 3 H2O + 6 H+ + Selenide in the cytosol. Selenite:ferredoxin oxidoreductase, cytosol (EC 1.8.7.1), no gene assigned.